MALME_3M (SysBioChalmers/EnzymeConstrained_humanModels): Beta oxidation of odd-chain fatty acids (mitochondrial)
Organism: Homo sapiens
38 reactions and 11 genes.

1. Medium-Chain Acyl Coenzyme A Dehydrogenase, EC 1.3.8.7, 1.3.8.8, 1.3.8.9, 1.3.99.-
   FAD + heneicosanoyl-CoA -> (2E)-heneicosenoyl-CoA + FADH2  (mitochondria)
   Genes: ACADVL or ACADM or ACAD9

2. Enoyl Coenzyme A Hydratase, EC 4.2.1.17
   (2E)-heneicosenoyl-CoA + H2O -> 3-hydroxyheneicosanoyl-CoA  (mitochondria)
   Genes: HADHA and EHHADH and ECHS1

3. 3-Hydroxyacyl Coenzyme A Dehydrogenase, EC 1.1.1.35, 1.1.1.211
   3-hydroxyheneicosanoyl-CoA + NAD+ -> 3-oxoheneicosanoyl-CoA + H+ + NADH  (mitochondria)
   Genes: HSD17B10 and HADHA and HADH

4. Acetyl Coenzyme A C-Acyltransferase, EC 2.3.1.16, 1.1.1.211
   3-oxoheneicosanoyl-CoA + CoA -> acetyl-CoA + nonadecanoyl-CoA  (mitochondria)
   Genes: HADHA and HADHB and ACAA2

5. Medium-Chain Acyl Coenzyme A Dehydrogenase, EC 1.3.8.7, 1.3.8.8, 1.3.8.9, 1.3.99.-
   FAD + nonadecanoyl-CoA -> (2E)-nonadecenoyl-CoA + FADH2  (mitochondria)
   Genes: ACADVL or ACADM or ACAD9

6. Enoyl Coenzyme A Hydratase, EC 4.2.1.17
   (2E)-nonadecenoyl-CoA + H2O -> 3-hydroxynonadecanoyl-CoA  (mitochondria)
   Genes: HADHA and EHHADH and ECHS1

7. 3-Hydroxyacyl Coenzyme A Dehydrogenase, EC 1.1.1.35, 1.1.1.211
   3-hydroxynonadecanoyl-CoA + NAD+ -> 3-oxononadecanoyl-CoA + H+ + NADH  (mitochondria)
   Genes: HSD17B10 and HADHA and HADH

8. Acetyl Coenzyme A C-Acyltransferase, EC 2.3.1.16, 1.1.1.211
   3-oxononadecanoyl-CoA + CoA -> acetyl-CoA + heptadecanoyl-CoA  (mitochondria)
   Genes: HADHA and HADHB and ACAA2

9. Medium-Chain Acyl Coenzyme A Dehydrogenase, EC 1.3.8.7, 1.3.8.8, 1.3.8.9, 1.3.99.-
   FAD + heptadecanoyl-CoA -> (2E)-heptadecenoyl-CoA + FADH2  (mitochondria)
   Genes: ACADVL or ACADM or ACAD9

10. Enoyl Coenzyme A Hydratase, EC 4.2.1.17
   (2E)-heptadecenoyl-CoA + H2O -> 3-hydroxyheptadecanoyl-CoA  (mitochondria)
   Genes: HADHA and EHHADH and ECHS1

11. 3-Hydroxyacyl Coenzyme A Dehydrogenase, EC 1.1.1.35, 1.1.1.211
   3-hydroxyheptadecanoyl-CoA + NAD+ -> 3-oxoheptadecanoyl-CoA + H+ + NADH  (mitochondria)
   Genes: HSD17B10 and HADHA and HADH

12. Acetyl Coenzyme A C-Acyltransferase, EC 2.3.1.16, 1.1.1.211
   3-oxoheptadecanoyl-CoA + CoA -> acetyl-CoA + pentadecanoyl-CoA  (mitochondria)
   Genes: HADHA and HADHB and ACAA2

13. Medium-Chain Acyl Coenzyme A Dehydrogenase, EC 1.3.8.7, 1.3.8.8, 1.3.8.9, 1.3.99.-
   FAD + pentadecanoyl-CoA -> (2E)-pentadecenoyl-CoA + FADH2  (mitochondria)
   Genes: ACADVL or ACADM or ACAD9

14. Enoyl Coenzyme A Hydratase, EC 4.2.1.17
   (2E)-pentadecenoyl-CoA + H2O -> 3-hydroxypentadecanoyl-CoA  (mitochondria)
   Genes: HADHA and EHHADH and ECHS1

15. 3-Hydroxyacyl Coenzyme A Dehydrogenase, EC 1.1.1.35, 1.1.1.211
   3-hydroxypentadecanoyl-CoA + NAD+ -> 3-oxopentadecanoyl-CoA + H+ + NADH  (mitochondria)
   Genes: HSD17B10 and HADHA and HADH

16. Acetyl Coenzyme A C-Acyltransferase, EC 2.3.1.16, 1.1.1.211
   3-oxopentadecanoyl-CoA + CoA -> acetyl-CoA + tridecanoyl-CoA  (mitochondria)
   Genes: HADHA and HADHB and ACAA2

17. Medium-Chain Acyl Coenzyme A Dehydrogenase, EC 1.3.8.7, 1.3.8.8, 1.3.8.9, 1.3.99.-
   FAD + tridecanoyl-CoA -> (2E)-tridecenoyl-CoA + FADH2  (mitochondria)
   Genes: ACADVL or ACADM or ACAD9

18. Enoyl Coenzyme A Hydratase, EC 4.2.1.17
   (2E)-tridecenoyl-CoA + H2O -> 3-hydroxytridecanoyl-CoA  (mitochondria)
   Genes: HADHA and EHHADH and ECHS1

19. 3-Hydroxyacyl Coenzyme A Dehydrogenase, EC 1.1.1.35, 1.1.1.211
   3-hydroxytridecanoyl-CoA + NAD+ -> 3-oxotridecanoyl-CoA + H+ + NADH  (mitochondria)
   Genes: HSD17B10 and HADHA and HADH

20. Acetyl Coenzyme A C-Acyltransferase, EC 2.3.1.16, 1.1.1.211
   3-oxotridecanoyl-CoA + CoA -> acetyl-CoA + undecanoyl-CoA  (mitochondria)
   Genes: HADHA and HADHB and ACAA2

21. Medium-Chain Acyl Coenzyme A Dehydrogenase, EC 1.3.8.7, 1.3.99.-
   FAD + undecanoyl-CoA -> (2E)-undecenoyl-CoA + FADH2  (mitochondria)
   Genes: ACADM or ACAD9

22. Enoyl Coenzyme A Hydratase, EC 4.2.1.17
   (2E)-undecenoyl-CoA + H2O -> 3-hydroxyundecanoyl-CoA  (mitochondria)
   Genes: HADHA and EHHADH and ECHS1

23. 3-Hydroxyacyl Coenzyme A Dehydrogenase, EC 1.1.1.35, 1.1.1.211
   3-hydroxyundecanoyl-CoA + NAD+ -> 3-oxoundecanoyl-CoA + H+ + NADH  (mitochondria)
   Genes: HSD17B10 and HADHA and HADH

24. Acetyl Coenzyme A C-Acyltransferase, EC 2.3.1.16, 1.1.1.211
   3-oxoundecanoyl-CoA + CoA -> acetyl-CoA + nonanoyl-CoA  (mitochondria)
   Genes: HADHA and HADHB and ACAA2

25. Medium-Chain Acyl Coenzyme A Dehydrogenase, EC 1.3.8.7, 1.3.99.-
   FAD + nonanoyl-CoA -> (2E)-nonenoyl-CoA + FADH2  (mitochondria)
   Genes: ACADM or ACAD9

26. Enoyl Coenzyme A Hydratase, EC 4.2.1.17
   (2E)-nonenoyl-CoA + H2O -> 3-hydroxynonanoyl-CoA  (mitochondria)
   Genes: HADHA and EHHADH and ECHS1

27. 3-Hydroxyacyl Coenzyme A Dehydrogenase, EC 1.1.1.35, 1.1.1.211
   3-hydroxynonanoyl-CoA + NAD+ -> 3-oxononanoyl-CoA + H+ + NADH  (mitochondria)
   Genes: HSD17B10 and HADHA and HADH

28. Acetyl Coenzyme A C-Acyltransferase, EC 2.3.1.16, 1.1.1.211
   3-oxononanoyl-CoA + CoA -> acetyl-CoA + heptanoyl-CoA  (mitochondria)
   Genes: HADHA and HADHB and ACAA2

29. Medium-Chain Acyl Coenzyme A Dehydrogenase, EC 1.3.8.7, 1.3.99.-
   FAD + heptanoyl-CoA -> (2E)-heptenoyl-CoA + FADH2  (mitochondria)
   Genes: ACADM or ACAD9

30. Enoyl Coenzyme A Hydratase, EC 4.2.1.17
   (2E)-heptenoyl-CoA + H2O -> 3-hydroxyheptanoyl-CoA  (mitochondria)
   Genes: HADHA and EHHADH and ECHS1

31. 3-Hydroxyacyl Coenzyme A Dehydrogenase, EC 1.1.1.35, 1.1.1.211
   3-hydroxyheptanoyl-CoA + NAD+ -> 3-oxoheptanoyl-CoA + H+ + NADH  (mitochondria)
   Genes: HSD17B10 and HADHA and HADH

32. Acetyl Coenzyme A C-Acyltransferase, EC 2.3.1.16, 1.1.1.211
   3-oxoheptanoyl-CoA + CoA -> acetyl-CoA + pentanoyl-CoA  (mitochondria)
   Genes: HADHA and HADHB and ACAA2

33. 2-Methyl-Branched-Chain-Enoyl Coenzyme A Reductase, EC 1.3.8.5
   FAD + pentanoyl-CoA -> (2E)-pentenoyl-CoA + FADH2  (mitochondria)
   Genes: ACADSB

34. Enoyl Coenzyme A Hydratase, EC 4.2.1.17
   (2E)-pentenoyl-CoA + H2O -> 3-hydroxypentanoyl-CoA  (mitochondria)
   Genes: HADHA and EHHADH and ECHS1

35. 3-Hydroxyacyl Coenzyme A Dehydrogenase, EC 1.1.1.35, 1.1.1.211
   3-hydroxypentanoyl-CoA + NAD+ -> 3-oxopentanoyl-CoA + H+ + NADH  (mitochondria)
   Genes: HSD17B10 and HADHA and HADH

36. Acetyl Coenzyme A C-Acyltransferase, EC 2.3.1.16, 1.1.1.211
   3-oxopentanoyl-CoA + CoA -> acetyl-CoA + propanoyl-CoA  (mitochondria)
   Genes: HADHA and HADHB and ACAA2

37. HMR 3396
   (10Z)-heptadecenoyl-CoA + 7 CoA + 6 FAD + 7 H2O + 7 NAD+ -> 7 acetyl-CoA + 6 FADH2 + 7 H+ + 7 NADH + propanoyl-CoA  (mitochondria)

38. HMR 3397
   9-heptadecenoyl-CoA + 7 CoA + 6 FAD + 7 H2O + 7 NAD+ -> 7 acetyl-CoA + 6 FADH2 + 7 H+ + 7 NADH + propanoyl-CoA  (mitochondria)

Genes: ACADVL, ACADM, ACAD9, HADHA, EHHADH, ECHS1, HSD17B10, HADH, HADHB, ACAA2, ACADSB